Pseudomonas_aeruginosa_F9670_SEED_model (liaochen1988/Source_code_for_Pseudomonas_Metabolomics_Paper): Aminobenzoate degradation
Organism: Pseudomonas aeruginosa
7 reactions and 9 genes.
The model file names no subsystems; reactions are grouped by the subsystem or pathway that their identifiers have in BiGG, VMH, KEGG or MetaCyc, so a group may be only a fragment of its pathway.

1. 4 aminobenzoate NADH oxygen oxidoreductase 1 hydroxylating decarboxylating, EC 1.14.13.27
   NADH + O2 + 2 H+ + ABEE ⇌ H2O + NAD + CO2 + p-Aminophenol  (cytosol_0)
   Genes: fig|287.6615.peg.906 or fig|287.6615.peg.3000

2. 4 aminobenzoate NADPH oxygen oxidoreductase 1 hydroxylating decarboxylating, EC 1.14.13.27
   NADPH + O2 + 2 H+ + ABEE ⇌ H2O + NADP + CO2 + p-Aminophenol  (cytosol_0)
   Genes: fig|287.6615.peg.3000 or fig|287.6615.peg.906

3. Acylamide aminohydrolase, EC 3.5.1.4
   H2O + Benzamide → NH3 + Benzoate  (cytosol_0)
   Genes: fig|287.6615.peg.1431 or fig|287.6615.peg.1215 or fig|287.6615.peg.3078 or fig|287.6615.peg.1660

4. rxn03721, EC 3.1.8.1
   H2O + DNTP ⇌ H+ + PNP + DETP  (cytosol_0)
   Genes: fig|287.6615.peg.3980

5. rxn03837, EC 3.1.8.1
   H2O + Paraoxon ⇌ H+ + PNP + Diethylphosphoric acid  (cytosol_0)
   Genes: fig|287.6615.peg.3980

6. 4-Nitrophenyl phosphate phosphohydrolase, EC 3.1.3.1, 3.1.3.2, 3.1.3.41
   H2O + 4-Nitrophenyl phosphate → Phosphate + PNP  (cytosol_0)
   Genes: fig|287.6615.peg.1740

7. 4 hydroxybenzoate carboxy lyase phenol forming, EC 4.1.1.61
   H+ + 4-Hydroxybenzoate ⇌ CO2 + Phenol  (cytosol_0)
   Genes: fig|287.6615.peg.5820

Genes: fig|287.6615.peg.906, fig|287.6615.peg.3000, fig|287.6615.peg.1431, fig|287.6615.peg.1215, fig|287.6615.peg.3078, fig|287.6615.peg.1660, fig|287.6615.peg.3980, fig|287.6615.peg.1740, fig|287.6615.peg.5820